A KEGG organism pathway
Organism: Volvox carteri f. nagariensis (Eukaryotes > Plants > Green algae > Chlorophyceae)
Projected from a reference pathway through KEGG orthologs, so not all of it need apply to this organism.

Reaction sequence 1:
1. beta-D-Glucose 6-phosphate => D-Glucono-1,5-lactone 6-phosphate. beta-D-Glucose 6-phosphate + NADP+ <=> D-Glucono-1,5-lactone 6-phosphate + NADPH + H+ (R02736, EC 1.1.1.363, 1.1.1.49). Catalysed by glucose-6-phosphate 1-dehydrogenase: VOLCADRAFT_103053, VOLCADRAFT_82038. Alternatively: beta-D-Glucose 6-phosphate + NAD+ <=> D-Glucono-1,5-lactone 6-phosphate + NADH + H+ (R10907, EC 1.1.1.363). Catalysed by glucose-6-phosphate 1-dehydrogenase: VOLCADRAFT_103053, VOLCADRAFT_82038.
2. D-Glucono-1,5-lactone 6-phosphate => 6-Phospho-D-gluconate. D-Glucono-1,5-lactone 6-phosphate + H2O <=> 6-Phospho-D-gluconate (R02035, EC 3.1.1.31). Catalysed by 6-phosphogluconolactonase: VOLCADRAFT_73437, VOLCADRAFT_82562.
3. 6-Phospho-D-gluconate => D-Ribulose 5-phosphate. 6-Phospho-D-gluconate + NADP+ <=> D-Ribulose 5-phosphate + CO2 + NADPH + H+ (R01528, EC 1.1.1.44). Catalysed by 6-phosphogluconate dehydrogenase: VOLCADRAFT_109207. Alternatively: 6-Phospho-D-gluconate + NAD+ <=> D-Ribulose 5-phosphate + CO2 + NADH + H+ (R10221, EC 1.1.1.343). Catalysed by 6-phosphogluconate dehydrogenase: VOLCADRAFT_109207.
4. D-Ribulose 5-phosphate <=> D-Xylulose 5-phosphate (R01529, EC 5.1.3.1). Catalysed by ribulose-phosphate 3-epimerase: VOLCADRAFT_109319.
5. From the product of step 3: D-Ribulose 5-phosphate <=> D-Ribose 5-phosphate. D-Ribose 5-phosphate <=> D-Ribulose 5-phosphate (R01056, EC 5.3.1.6). Catalysed by ribose 5-phosphate isomerase A: VOLCADRAFT_104693, VOLCADRAFT_95072.
6. D-Ribose 5-phosphate + D-Xylulose 5-phosphate <=> Sedoheptulose 7-phosphate + D-Glyceraldehyde 3-phosphate. Sedoheptulose 7-phosphate + D-Glyceraldehyde 3-phosphate <=> D-Ribose 5-phosphate + D-Xylulose 5-phosphate (R01641, EC 2.2.1.1). Catalysed by transketolase: VOLCADRAFT_75893.
7. Sedoheptulose 7-phosphate + D-Glyceraldehyde 3-phosphate <=> D-Erythrose 4-phosphate + D-Fructose 6-phosphate (R08575, EC 2.2.1.2). Catalysed by transaldolase: VOLCADRAFT_81816.
8. D-Erythrose 4-phosphate + D-Xylulose 5-phosphate <=> D-Fructose 6-phosphate + D-Glyceraldehyde 3-phosphate. D-Fructose 6-phosphate + D-Glyceraldehyde 3-phosphate <=> D-Erythrose 4-phosphate + D-Xylulose 5-phosphate (R01067, EC 2.2.1.1). Catalysed by transketolase: VOLCADRAFT_75893.
9. D-Fructose 6-phosphate <=> alpha-D-Glucose 6-phosphate. alpha-D-Glucose 6-phosphate <=> D-Fructose 6-phosphate (R13199, EC 5.3.1.9). Catalysed by glucose-6-phosphate isomerase: VOLCADRAFT_103185.
10. alpha-D-Glucose 6-phosphate <=> beta-D-Glucose 6-phosphate (R02739, EC 5.3.1.9). Catalysed by glucose-6-phosphate isomerase: VOLCADRAFT_103185.

Reaction sequence 2:
1. alpha-D-Glucose => alpha-D-Glucose 6-phosphate. ATP + alpha-D-Glucose <=> ADP + alpha-D-Glucose 6-phosphate (R01786, EC 2.7.1.1, 2.7.1.2). Catalysed by hexokinase: hxk1 (VOLCADRAFT_67129); glucokinase: VOLCADRAFT_106775.
2. alpha-D-Glucose 6-phosphate <=> D-Fructose 6-phosphate. Reaction R13199 (VOLCADRAFT_103185), as in step 9 of reaction sequence 1.
3. D-Fructose 6-phosphate => D-Fructose 1,6-bisphosphate. ATP + D-Fructose 6-phosphate <=> ADP + D-Fructose 1,6-bisphosphate (R00756, EC 2.7.1.11). Catalysed by 6-phosphofructokinase 1: pfk3 (VOLCADRAFT_68936), pfk2 (VOLCADRAFT_74177), pfk1 (VOLCADRAFT_78805).
4. D-Fructose 1,6-bisphosphate <=> Glycerone phosphate + D-Glyceraldehyde 3-phosphate (R01068, EC 4.1.2.13). Catalysed by fructose-bisphosphate aldolase, class I: VOLCADRAFT_69480, VOLCADRAFT_79447, VOLCADRAFT_82483, VOLCADRAFT_83313.
5. Glycerone phosphate <=> D-Glyceraldehyde 3-phosphate. D-Glyceraldehyde 3-phosphate <=> Glycerone phosphate (R01015, EC 5.3.1.1). Catalysed by triosephosphate isomerase (TIM): VOLCADRAFT_109969.
6. D-Glyceraldehyde 3-phosphate <=> 3-Phospho-D-glyceroyl phosphate. D-Glyceraldehyde 3-phosphate + Orthophosphate + NAD+ <=> 3-Phospho-D-glyceroyl phosphate + NADH + H+ (R01061, EC 1.2.1.12). Catalysed by glyceraldehyde 3-phosphate dehydrogenase (phosphorylating): upf6 (VOLCADRAFT_83827). Alternatively: D-Glyceraldehyde 3-phosphate + Orthophosphate + NADP+ <=> 3-Phospho-D-glyceroyl phosphate + NADPH + H+ (R01063, EC 1.2.1.13). Catalysed by glyceraldehyde-3-phosphate dehydrogenase (NADP+) (phosphorylating): VOLCADRAFT_76662.
7. 3-Phospho-D-glyceroyl phosphate <=> 3-Phospho-D-glycerate. ATP + 3-Phospho-D-glycerate <=> ADP + 3-Phospho-D-glyceroyl phosphate (R01512, EC 2.7.2.3). Catalysed by phosphoglycerate kinase: pgk1 (VOLCADRAFT_81546), VOLCADRAFT_82167.
8. 3-Phospho-D-glycerate <=> 2-Phospho-D-glycerate. 2-Phospho-D-glycerate <=> 3-Phospho-D-glycerate (R01518, EC 5.4.2.11, 5.4.2.12). Catalysed by 2,3-bisphosphoglycerate-dependent phosphoglycerate mutase: pgm5 (VOLCADRAFT_96867); 2,3-bisphosphoglycerate-independent phosphoglycerate mutase: pgm1 (VOLCADRAFT_108845), VOLCADRAFT_71079.
9. 2-Phospho-D-glycerate <=> Phosphoenolpyruvate. 2-Phospho-D-glycerate <=> Phosphoenolpyruvate + H2O (R00658, EC 4.2.1.11). Catalysed by enolase 1/2/3: VOLCADRAFT_79991.
10. Phosphoenolpyruvate => Pyruvate. ATP + Pyruvate <=> ADP + Phosphoenolpyruvate (R00200, EC 2.7.1.40). Catalysed by pyruvate kinase: pyk2 (VOLCADRAFT_41359), pyk1 (VOLCADRAFT_68572), pyk3 (VOLCADRAFT_82954), pyk4 (VOLCADRAFT_84504).

Reaction sequence 3:
1. Oxaloacetate + Acetyl-CoA <=> Citrate. Citrate + CoA <=> Acetyl-CoA + H2O + Oxaloacetate (R00351, EC 2.3.3.1). Catalysed by citrate synthase: VOLCADRAFT_79930, VOLCADRAFT_79933, VOLCADRAFT_82870.
2. Citrate => Isocitrate. Citrate <=> cis-Aconitate + H2O (R01325, EC 4.2.1.3). Catalysed by aconitate hydratase: ach1 (VOLCADRAFT_76010). Then: Isocitrate <=> cis-Aconitate + H2O (R01900, EC 4.2.1.3). Catalysed by aconitate hydratase: ach1. Alternatively: Citrate <=> Isocitrate (R01324, EC 4.2.1.3). Catalysed by aconitate hydratase: ach1.
3. Isocitrate => 2-Oxoglutarate. Isocitrate + NADP+ <=> Oxalosuccinate + NADPH + H+ (R01899, EC 1.1.1.42). Catalysed by isocitrate dehydrogenase: idh3 (VOLCADRAFT_77629). Then: Oxalosuccinate <=> 2-Oxoglutarate + CO2 (R00268, EC 1.1.1.42). Catalysed by isocitrate dehydrogenase: idh3. Alternatively: Isocitrate + NADP+ <=> 2-Oxoglutarate + CO2 + NADPH + H+ (R00267, EC 1.1.1.42). Catalysed by isocitrate dehydrogenase: idh3. Alternatively: Isocitrate + NAD+ <=> 2-Oxoglutarate + CO2 + NADH + H+ (R00709, EC 1.1.1.41). Catalysed by isocitrate dehydrogenase (NAD+): idh2 (VOLCADRAFT_104752), idh1 (VOLCADRAFT_119675).

Reaction sequence 4:
1. Phosphoenolpyruvate => Oxaloacetate. Orthophosphate + Oxaloacetate <=> H2O + Phosphoenolpyruvate + CO2 (R00345, EC 4.1.1.31). Catalysed by phosphoenolpyruvate carboxylase: VOLCADRAFT_56464, VOLCADRAFT_59445.
2. Oxaloacetate <=> (S)-Malate. (S)-Malate + NADP+ <=> Oxaloacetate + NADPH + H+ (R00343, EC 1.1.1.82). Catalysed by malate dehydrogenase (NADP+): VOLCADRAFT_76573.
3. (S)-Malate <=> Pyruvate + CO2. (S)-Malate + NADP+ <=> Pyruvate + CO2 + NADPH + H+ (R00216, EC 1.1.1.40). Catalysed by malate dehydrogenase (oxaloacetate-decarboxylating)(NADP+): VOLCADRAFT_77886, VOLCADRAFT_78607.
4. Pyruvate => Phosphoenolpyruvate. ATP + Pyruvate + Orthophosphate <=> AMP + Phosphoenolpyruvate + Diphosphate (R00206, EC 2.7.9.1). Catalysed by pyruvate, orthophosphate dikinase: VOLCADRAFT_66258, VOLCADRAFT_74670.

Reaction sequence 5:
1. Glycine + Lipoylprotein <=> [Protein]-S8-aminomethyldihydrolipoyllysine + CO2 (R03425, EC 1.4.4.2). Catalysed by glycine cleavage system P protein (glycine dehydrogenase): VOLCADRAFT_107448.
2. [Protein]-S8-aminomethyldihydrolipoyllysine + Tetrahydrofolate <=> Dihydrolipoylprotein + 5,10-Methylenetetrahydrofolate + Ammonia (R04125, EC 2.1.2.10). Catalysed by glycine cleavage system T protein (aminomethyltransferase): VOLCADRAFT_107582.
3. Dihydrolipoylprotein => Lipoylprotein. Dihydrolipoylprotein + NAD+ <=> Lipoylprotein + NADH + H+ (R03815, EC 1.8.1.4). Catalysed by dihydrolipoyl dehydrogenase: dld2 (VOLCADRAFT_83716), dld1 (VOLCADRAFT_95813).
4. From the substrate of step 2: Glycine + Tetrahydrofolate => Ammonia + 5,10-Methylenetetrahydrofolate. Glycine + Tetrahydrofolate + NAD+ <=> 5,10-Methylenetetrahydrofolate + Ammonia + CO2 + NADH + H+ (R01221, EC 1.4.1.27). Catalysed by glycine cleavage system P protein (glycine dehydrogenase): VOLCADRAFT_107448; dihydrolipoyl dehydrogenase: dld2, dld1; glycine cleavage system T protein (aminomethyltransferase): VOLCADRAFT_107582; glycine cleavage system H protein: VOLCADRAFT_77739.

Reaction sequence 6:
1. 3-Phospho-D-glycerate => 3-Phosphonooxypyruvate. 3-Phospho-D-glycerate + NAD+ <=> 3-Phosphonooxypyruvate + NADH + H+ (R01513, EC 1.1.1.95). Catalysed by D-3-phosphoglycerate dehydrogenase / 2-oxoglutarate reductase: VOLCADRAFT_107347, VOLCADRAFT_60404.
2. 3-Phosphonooxypyruvate => O-Phospho-L-serine. O-Phospho-L-serine + 2-Oxoglutarate <=> 3-Phosphonooxypyruvate + L-Glutamate (R04173, EC 2.6.1.52). Catalysed by phosphoserine aminotransferase: VOLCADRAFT_81234.
3. O-Phospho-L-serine => L-Serine. O-Phospho-L-serine + H2O <=> L-Serine + Orthophosphate (R00582, EC 3.1.3.3). Catalysed by phosphoserine phosphatase: VOLCADRAFT_60933, VOLCADRAFT_88690.

Reaction sequence 7:
1. L-Serine => O-Acetyl-L-serine. L-Serine + Acetyl-CoA <=> O-Acetyl-L-serine + CoA (R00586, EC 2.3.1.30). Catalysed by serine O-acetyltransferase: VOLCADRAFT_105655, VOLCADRAFT_74427, VOLCADRAFT_90349.
2. O-Acetyl-L-serine + Hydrogen sulfide => L-Cysteine. O-Acetyl-L-serine + Hydrogen sulfide <=> L-Cysteine + Acetate (R00897, EC 2.5.1.47). Catalysed by cysteine synthase: VOLCADRAFT_108440, VOLCADRAFT_58530, VOLCADRAFT_79370, VOLCADRAFT_89892.

Reaction sequence 8:
1. CO2 + D-Ribulose 1,5-bisphosphate => 3-Phospho-D-glycerate. D-Ribulose 1,5-bisphosphate + CO2 + H2O <=> 2 3-Phospho-D-glycerate (R00024, EC 4.1.1.39). Catalysed by ribulose-bisphosphate carboxylase small chain: VOLCADRAFT_106899, VOLCADRAFT_76826, rbcS (VOLCADRAFT_83349), VOLCADRAFT_96572, VOLCADRAFT_96573, VOLCADRAFT_96575, VOLCADRAFT_96577.
2. 3-Phospho-D-glycerate <=> 3-Phospho-D-glyceroyl phosphate. Reaction R01512 (pgk1, VOLCADRAFT_82167), as in step 7 of reaction sequence 2.
3. 3-Phospho-D-glyceroyl phosphate <=> D-Glyceraldehyde 3-phosphate. Reaction R01061 (upf6), as in step 6 of reaction sequence 2. Alternatively: Reaction R01063 (VOLCADRAFT_76662), as in step 6 of reaction sequence 2.
4. D-Glyceraldehyde 3-phosphate <=> Glycerone phosphate. Reaction R01015 (VOLCADRAFT_109969), as in step 5 of reaction sequence 2.
5. D-Glyceraldehyde 3-phosphate + Glycerone phosphate <=> D-Fructose 1,6-bisphosphate. Reaction R01068 (VOLCADRAFT_69480, VOLCADRAFT_79447, VOLCADRAFT_82483, VOLCADRAFT_83313), as in step 4 of reaction sequence 2.
6. D-Fructose 1,6-bisphosphate => D-Fructose 6-phosphate. D-Fructose 1,6-bisphosphate + H2O <=> D-Fructose 6-phosphate + Orthophosphate (R00762, EC 3.1.3.11). Catalysed by fructose-1,6-bisphosphatase I: fbp1 (VOLCADRAFT_103791).
7. D-Fructose 6-phosphate + D-Glyceraldehyde 3-phosphate <=> D-Erythrose 4-phosphate + D-Xylulose 5-phosphate. Reaction R01067 (VOLCADRAFT_75893), as in step 8 of reaction sequence 1.
8. D-Erythrose 4-phosphate + Glycerone phosphate => Sedoheptulose 1,7-bisphosphate. Sedoheptulose 1,7-bisphosphate <=> Glycerone phosphate + D-Erythrose 4-phosphate (R01829, EC 4.1.2.13). Catalysed by fructose-bisphosphate aldolase, class I: VOLCADRAFT_69480, VOLCADRAFT_79447, VOLCADRAFT_82483, VOLCADRAFT_83313.
9. From the product of step 7: D-Erythrose 4-phosphate + D-Fructose 6-phosphate <=> Sedoheptulose 7-phosphate + D-Glyceraldehyde 3-phosphate. Reaction R08575 (VOLCADRAFT_81816), as in step 7 of reaction sequence 1.
10. From the product of step 8: Sedoheptulose 1,7-bisphosphate => Sedoheptulose 7-phosphate. Sedoheptulose 1,7-bisphosphate + H2O <=> Sedoheptulose 7-phosphate + Orthophosphate (R01845, EC 3.1.3.37). Catalysed by sedoheptulose-bisphosphatase: VOLCADRAFT_62795, sbpA (VOLCADRAFT_72935).
11. Sedoheptulose 7-phosphate + D-Glyceraldehyde 3-phosphate <=> D-Ribose 5-phosphate + D-Xylulose 5-phosphate. Reaction R01641 (VOLCADRAFT_75893), as in step 6 of reaction sequence 1.
12. D-Ribose 5-phosphate <=> D-Ribulose 5-phosphate. Reaction R01056 (VOLCADRAFT_104693, VOLCADRAFT_95072), as in step 5 of reaction sequence 1.
13. From the product of step 11: D-Xylulose 5-phosphate <=> D-Ribulose 5-phosphate. Reaction R01529 (VOLCADRAFT_109319), as in step 4 of reaction sequence 1.
14. D-Ribulose 5-phosphate => D-Ribulose 1,5-bisphosphate. ATP + D-Ribulose 5-phosphate <=> ADP + D-Ribulose 1,5-bisphosphate (R01523, EC 2.7.1.19). Catalysed by phosphoribulokinase: VOLCADRAFT_104265.

Reaction sequence 9:
1. D-Ribulose 1,5-bisphosphate => 2-Phosphoglycolate + 3-Phospho-D-glycerate. D-Ribulose 1,5-bisphosphate + Oxygen <=> 3-Phospho-D-glycerate + 2-Phosphoglycolate (R03140, EC 4.1.1.39). Catalysed by ribulose-bisphosphate carboxylase small chain: VOLCADRAFT_106899, VOLCADRAFT_76826, rbcS, VOLCADRAFT_96572, VOLCADRAFT_96573, VOLCADRAFT_96575, VOLCADRAFT_96577.
2. 2-Phosphoglycolate => Glycolate. 2-Phosphoglycolate + H2O <=> Glycolate + Orthophosphate (R01334, EC 3.1.3.18). Catalysed by phosphoglycolate phosphatase: VOLCADRAFT_107008, VOLCADRAFT_115779, VOLCADRAFT_72753.
3. Glycolate + Oxygen <=> Glyoxylate + Hydrogen peroxide (R00475, EC 1.1.3.15). Catalysed by (S)-2-hydroxy-acid oxidase: VOLCADRAFT_56216.
4. Hydrogen peroxide => Oxygen. 2 Hydrogen peroxide <=> Oxygen + 2 H2O (R00009, EC 1.11.1.6). Catalysed by catalase: cat1 (VOLCADRAFT_74635).
5. From the product of step 3: Glyoxylate + L-Glutamate => 2-Oxoglutarate + Glycine. Glycine + 2-Oxoglutarate <=> Glyoxylate + L-Glutamate (R00372, EC 2.6.1.4, 2.6.1.44). Catalysed by alanine-glyoxylate transaminase / (R)-3-amino-2-methylpropionate-pyruvate transaminase: VOLCADRAFT_79310; alanine-glyoxylate transaminase / serine-glyoxylate transaminase / serine-pyruvate transaminase: VOLCADRAFT_74092, VOLCADRAFT_75980; glutamate--glyoxylate aminotransferase: VOLCADRAFT_73258.
* Alternative to step 5: Glyoxylate => Glycine. L-Alanine + Glyoxylate <=> Pyruvate + Glycine (R00369, EC 2.6.1.44). Catalysed by alanine-glyoxylate transaminase / (R)-3-amino-2-methylpropionate-pyruvate transaminase: VOLCADRAFT_79310; alanine-glyoxylate transaminase / serine-glyoxylate transaminase / serine-pyruvate transaminase: VOLCADRAFT_74092, VOLCADRAFT_75980; glutamate--glyoxylate aminotransferase: VOLCADRAFT_73258.
6. Glycine => L-Serine. 5,10-Methylenetetrahydrofolate + Glycine + H2O <=> Tetrahydrofolate + L-Serine (R00945, EC 2.1.2.1). Catalysed by glycine hydroxymethyltransferase: shmt2 (VOLCADRAFT_72779), shmt3 (VOLCADRAFT_81312), shmt1 (VOLCADRAFT_84741).
7. L-Serine + Glyoxylate <=> Hydroxypyruvate + Glycine (R00588, EC 2.6.1.45). Catalysed by alanine-glyoxylate transaminase / serine-glyoxylate transaminase / serine-pyruvate transaminase: VOLCADRAFT_74092, VOLCADRAFT_75980.
8. Hydroxypyruvate => D-Glycerate. D-Glycerate + NAD+ <=> Hydroxypyruvate + NADH + H+ (R01388, EC 1.1.1.29). Catalysed by glycerate dehydrogenase: VOLCADRAFT_89593. Alternatively: D-Glycerate + NADP+ <=> Hydroxypyruvate + NADPH + H+ (R01392, EC 1.1.1.79). Catalysed by glyoxylate/succinic semialdehyde reductase: VOLCADRAFT_65267, VOLCADRAFT_86042.
9. D-Glycerate => 3-Phospho-D-glycerate. ATP + D-Glycerate <=> ADP + 3-Phospho-D-glycerate (R01514, EC 2.7.1.31). Catalysed by D-glycerate 3-kinase: VOLCADRAFT_94435.
10. From the product of step 7: Glycine => Ammonia. Reaction R01221 (VOLCADRAFT_107448, dld2, dld1, VOLCADRAFT_107582, VOLCADRAFT_77739), as in step 4 of reaction sequence 5.

Reaction sequence 10:
1. Acetyl-CoA + Oxaloacetate <=> Citrate. Reaction R00351 (VOLCADRAFT_79930, VOLCADRAFT_79933, VOLCADRAFT_82870), as in step 1 of reaction sequence 3.
2. Citrate => Isocitrate. Reaction R01325 (ach1), as in step 2 of reaction sequence 3. Then: Reaction R01900 (ach1), as in step 2 of reaction sequence 3. Alternatively: Reaction R01324 (ach1), as in step 2 of reaction sequence 3.
3. Isocitrate => 2-Oxoglutarate. Reaction R01899 (idh3), as in step 3 of reaction sequence 3. Then: Reaction R00268 (idh3), as in step 3 of reaction sequence 3. Alternatively: Reaction R00267 (idh3), as in step 3 of reaction sequence 3. Alternatively: Reaction R00709 (idh2, idh1), as in step 3 of reaction sequence 3.
4. 2-Oxoglutarate + Enzyme N6-(lipoyl)lysine => [Dihydrolipoyllysine-residue succinyltransferase] S-succinyldihydrolipoyllysine. 2-Oxoglutarate + Thiamin diphosphate <=> 3-Carboxy-1-hydroxypropyl-ThPP + CO2 (R00621, EC 1.2.4.2). Catalysed by 2-oxoglutarate dehydrogenase E1 component: ogd1 (VOLCADRAFT_74810). Then: 3-Carboxy-1-hydroxypropyl-ThPP + Enzyme N6-(lipoyl)lysine <=> [Dihydrolipoyllysine-residue succinyltransferase] S-succinyldihydrolipoyllysine + Thiamin diphosphate (R03316, EC 1.2.4.2). Catalysed by 2-oxoglutarate dehydrogenase E1 component: ogd1. Alternatively: 2-Oxoglutarate + Enzyme N6-(lipoyl)lysine <=> [Dihydrolipoyllysine-residue succinyltransferase] S-succinyldihydrolipoyllysine + CO2 (R01700, EC 1.2.4.2). Catalysed by 2-oxoglutarate dehydrogenase E1 component: ogd1.
5. [Dihydrolipoyllysine-residue succinyltransferase] S-succinyldihydrolipoyllysine => Succinyl-CoA + Enzyme N6-(dihydrolipoyl)lysine. Succinyl-CoA + Enzyme N6-(dihydrolipoyl)lysine <=> CoA + [Dihydrolipoyllysine-residue succinyltransferase] S-succinyldihydrolipoyllysine (R02570, EC 2.3.1.61). Catalysed by 2-oxoglutarate dehydrogenase E2 component (dihydrolipoamide succinyltransferase): ogd2 (VOLCADRAFT_81632).
6. Enzyme N6-(dihydrolipoyl)lysine => Enzyme N6-(lipoyl)lysine. Enzyme N6-(dihydrolipoyl)lysine + NAD+ <=> Enzyme N6-(lipoyl)lysine + NADH + H+ (R07618, EC 1.8.1.4). Catalysed by dihydrolipoyl dehydrogenase: dld2, dld1.
7. Succinyl-CoA <=> Succinate. GTP + Succinate + CoA <=> GDP + Orthophosphate + Succinyl-CoA (R00432, EC 6.2.1.4). Catalysed by succinyl-CoA synthetase alpha subunit: scla1 (VOLCADRAFT_107577); succinyl-CoA synthetase beta subunit: sclb1 (VOLCADRAFT_104417). Alternatively: ITP + Succinate + CoA <=> IDP + Orthophosphate + Succinyl-CoA (R00727, EC 6.2.1.4). Catalysed by succinyl-CoA synthetase alpha subunit: scla1; succinyl-CoA synthetase beta subunit: sclb1.
8. Succinate <=> Fumarate. Quinone + Succinate <=> Hydroquinone + Fumarate (R02164, EC 1.3.5.1). Catalysed by succinate dehydrogenase (ubiquinone) flavoprotein subunit: sdh1 (VOLCADRAFT_74298); succinate dehydrogenase (ubiquinone) iron-sulfur subunit: sdh2 (VOLCADRAFT_78776).
9. Fumarate <=> (S)-Malate. (S)-Malate <=> Fumarate + H2O (R01082, EC 4.2.1.2). Catalysed by fumarate hydratase, class I: fum1 (VOLCADRAFT_77105); fumarate hydratase, class II: fum2 (VOLCADRAFT_62042).
10. (S)-Malate <=> Oxaloacetate. (S)-Malate + NAD+ <=> Oxaloacetate + NADH + H+ (R00342, EC 1.1.1.37). Catalysed by malate dehydrogenase: VOLCADRAFT_109769; malate dehydrogenase: mdh3 (VOLCADRAFT_75816), mdh1 (VOLCADRAFT_77493), mdh2 (VOLCADRAFT_82979).

Reaction sequence 11 (genes listed for only part of it):
1. Propanoyl-CoA => Propenoyl-CoA. Propanoyl-CoA + Oxygen <=> Propenoyl-CoA + Hydrogen peroxide (R12356, EC 1.3.3.6). Catalysed by acyl-CoA oxidase: VOLCADRAFT_104659, VOLCADRAFT_58804, VOLCADRAFT_92640, VOLCADRAFT_93927, VOLCADRAFT_93964.
2. Propenoyl-CoA => 3-Hydroxypropionyl-CoA. Reaction R03045. No gene is listed for this step.
3. 3-Hydroxypropionyl-CoA => 3-Hydroxypropanoate. 3-Hydroxypropanoate + CoA <=> 3-Hydroxypropionyl-CoA + H2O (R03158, EC 3.1.2.4). Catalysed by 3-hydroxyisobutyryl-CoA hydrolase: VOLCADRAFT_31665.
4. 3-Hydroxypropanoate => 3-Oxopropanoate. 3-Hydroxypropanoate + NAD+ <=> 3-Oxopropanoate + NADH + H+ (R01608, EC 1.1.1.59). Catalysed by 3-hydroxyisobutyrate/3-hydroxypropionate dehydrogenase: VOLCADRAFT_118095.
5. 3-Oxopropanoate => Acetyl-CoA. 3-Oxopropanoate + CoA + NAD+ <=> Acetyl-CoA + CO2 + NADH + H+ (R00705, EC 1.2.1.18, 1.2.1.27). Catalysed by malonate-semialdehyde dehydrogenase (acetylating) / methylmalonate-semialdehyde dehydrogenase: VOLCADRAFT_59269. Alternatively: 3-Oxopropanoate + CoA + NADP+ <=> Acetyl-CoA + CO2 + NADPH + H+ (R00706, EC 1.2.1.18). Catalysed by malonate-semialdehyde dehydrogenase (acetylating) / methylmalonate-semialdehyde dehydrogenase: VOLCADRAFT_59269.

Reaction sequence 12 (genes listed for only part of it):
1. Phosphoenolpyruvate => Oxaloacetate. Reaction R00345 (VOLCADRAFT_56464, VOLCADRAFT_59445), as in step 1 of reaction sequence 4.
2. Oxaloacetate <=> L-Aspartate. L-Aspartate + 2-Oxoglutarate <=> Oxaloacetate + L-Glutamate (R00355, EC 2.6.1.1). Catalysed by aspartate aminotransferase, cytoplasmic: ast1 (VOLCADRAFT_82929).
3. L-Aspartate <=> Oxaloacetate. Reaction R00355 (ast1), as in step 2 of reaction sequence 12.
4. Oxaloacetate <=> (S)-Malate. Reaction R00342 (VOLCADRAFT_109769, mdh3, mdh1, mdh2), as in step 10 of reaction sequence 10.
5. (S)-Malate <=> Pyruvate. Reaction R00214. No gene is listed for this step.
6. Pyruvate <=> L-Alanine. L-Alanine + 2-Oxoglutarate <=> Pyruvate + L-Glutamate (R00258, EC 2.6.1.2). Catalysed by alanine transaminase: VOLCADRAFT_120326; glutamate--glyoxylate aminotransferase: VOLCADRAFT_73258.
7. L-Alanine <=> Pyruvate. Reaction R00258 (VOLCADRAFT_120326, VOLCADRAFT_73258), as in step 6 of reaction sequence 12.
8. Pyruvate => Phosphoenolpyruvate. Reaction R00206 (VOLCADRAFT_66258, VOLCADRAFT_74670), as in step 4 of reaction sequence 4.

Further reactions:
* Acetyl-CoA => Malonyl-CoA. ATP + Acetyl-CoA + HCO3- <=> ADP + Orthophosphate + Malonyl-CoA (R00742, EC 6.4.1.2). Catalysed by acetyl-CoA carboxylase, biotin carboxylase subunit: VOLCADRAFT_77540; acetyl-CoA carboxylase carboxyl transferase subunit alpha: VOLCADRAFT_120546; acetyl-CoA carboxylase carboxyl transferase subunit beta: VOLCADRAFT_82311; acetyl-CoA carboxylase biotin carboxyl carrier protein: VOLCADRAFT_81953.
* Succinate semialdehyde <=> 4-Hydroxybutanoic acid. 4-Hydroxybutanoic acid + NADP+ <=> Succinate semialdehyde + H+ + NADPH (R09281, EC 1.1.1.-). Catalysed by glyoxylate/succinic semialdehyde reductase: VOLCADRAFT_65267, VOLCADRAFT_86042.
* Acetoacetyl-CoA <=> Acetyl-CoA. 2 Acetyl-CoA <=> CoA + Acetoacetyl-CoA (R00238, EC 2.3.1.9). Catalysed by acetyl-CoA C-acetyltransferase: VOLCADRAFT_105267, VOLCADRAFT_75176, VOLCADRAFT_81647, VOLCADRAFT_84837, VOLCADRAFT_84843.
* Pyruvate => Oxaloacetate. ATP + Pyruvate + HCO3- <=> ADP + Orthophosphate + Oxaloacetate (R00344, EC 6.4.1.1). Catalysed by pyruvate carboxylase: pyc1 (VOLCADRAFT_102707).
* Acetate => Acetyl-CoA. ATP + Acetate + CoA <=> AMP + Diphosphate + Acetyl-CoA (R00235, EC 6.2.1.1). Catalysed by acetyl-CoA synthetase: acs2 (VOLCADRAFT_103924), acs1 (VOLCADRAFT_58278), acs3 (VOLCADRAFT_61585).
* Formate + Tetrahydrofolate => 10-Formyltetrahydrofolate. Tetrahydrofolate + Formate + ATP <=> ADP + Orthophosphate + 10-Formyltetrahydrofolate (R00943, EC 6.3.4.3). Catalysed by formate--tetrahydrofolate ligase: VOLCADRAFT_79713.
* 5,10-Methylenetetrahydrofolate => 5-Methyltetrahydrofolate. 5-Methyltetrahydrofolate + NAD+ <=> 5,10-Methylenetetrahydrofolate + NADH + H+ (R07168, EC 1.5.1.54). Catalysed by methylenetetrahydrofolate reductase (NADH): VOLCADRAFT_95450.
* Oxaloacetate => Phosphoenolpyruvate. ATP + Oxaloacetate <=> ADP + Phosphoenolpyruvate + CO2 (R00341, EC 4.1.1.49). Catalysed by phosphoenolpyruvate carboxykinase (ATP): pck4 (VOLCADRAFT_106350), pck1 (VOLCADRAFT_61316), pck2 (VOLCADRAFT_71551), pck3 (VOLCADRAFT_81482).
* D-Ribose 5-phosphate <=> 5-Phospho-alpha-D-ribose 1-diphosphate. ATP + D-Ribose 5-phosphate <=> AMP + 5-Phospho-alpha-D-ribose 1-diphosphate (R01049, EC 2.7.6.1). Catalysed by ribose-phosphate pyrophosphokinase: VOLCADRAFT_82029.
* 2-Oxoglutarate <=> L-Glutamate. L-Glutamate + NADP+ + H2O <=> 2-Oxoglutarate + Ammonia + NADPH + H+ (R00248, EC 1.4.1.3). Catalysed by glutamate dehydrogenase (NAD(P)+): VOLCADRAFT_63307, VOLCADRAFT_65188.
* (S)-Malate <=> Acetyl-CoA + Glyoxylate. (S)-Malate + CoA <=> Acetyl-CoA + H2O + Glyoxylate (R00472, EC 2.3.3.9). Catalysed by malate synthase: VOLCADRAFT_109454.
* Pyruvate => Acetyl-CoA. Pyruvate + CoA + NAD+ <=> Acetyl-CoA + CO2 + NADH + H+ (R00209, EC 1.2.1.104). Catalysed by pyruvate dehydrogenase E1 component subunit alpha: VOLCADRAFT_104783, VOLCADRAFT_68179; pyruvate dehydrogenase E1 component subunit beta: VOLCADRAFT_108817, VOLCADRAFT_77470, VOLCADRAFT_83989; dihydrolipoyl dehydrogenase: dld2, dld1; pyruvate dehydrogenase E2 component (dihydrolipoyllysine-residue acetyltransferase): VOLCADRAFT_79498, VOLCADRAFT_80947.
* Butanoyl-CoA => Crotonoyl-CoA. Butanoyl-CoA + FAD <=> FADH2 + Crotonoyl-CoA (R01175, EC 1.3.3.6). Catalysed by acyl-CoA oxidase: VOLCADRAFT_104659, VOLCADRAFT_58804, VOLCADRAFT_92640, VOLCADRAFT_93927, VOLCADRAFT_93964.
* D-Glyceraldehyde 3-phosphate => 3-Phospho-D-glycerate. D-Glyceraldehyde 3-phosphate + NADP+ + H2O <=> 3-Phospho-D-glycerate + NADPH + H+ (R01058, EC 1.2.1.9). Catalysed by glyceraldehyde-3-phosphate dehydrogenase (NADP+): VOLCADRAFT_56054.
* 2-Oxoglutarate => Succinyl-CoA. 2-Oxoglutarate + CoA + NAD+ <=> Succinyl-CoA + CO2 + NADH + H+ (R08549, EC 1.2.1.105). Catalysed by 2-oxoglutarate dehydrogenase E1 component: ogd1; dihydrolipoyl dehydrogenase: dld2, dld1; 2-oxoglutarate dehydrogenase E2 component (dihydrolipoamide succinyltransferase): ogd2.
* alpha-D-Glucose 6-phosphate <=> beta-D-Fructose 6-phosphate (R02740, EC 5.3.1.9). Catalysed by glucose-6-phosphate isomerase: VOLCADRAFT_103185.
* L-Serine => Ammonia + Pyruvate. L-Serine <=> Pyruvate + Ammonia (R00220, EC 4.3.1.19). Catalysed by threonine dehydratase: VOLCADRAFT_108615, VOLCADRAFT_88765.
* Formaldehyde => Formate. S-(Hydroxymethyl)glutathione + NAD+ <=> S-Formylglutathione + NADH + H+ (R06983, EC 1.1.1.284). Catalysed by S-(hydroxymethyl)glutathione dehydrogenase / alcohol dehydrogenase: VOLCADRAFT_82410.
* Links beta-D-Glucose and D-Glucono-1,5-lactone. beta-D-Glucose + NAD+ <=> D-Glucono-1,5-lactone + NADH + H+ (R01520, EC 1.1.1.47). Catalysed by glucose 1-dehydrogenase: VOLCADRAFT_106332.
* Links beta-D-Glucose and D-Glucono-1,5-lactone. beta-D-Glucose + NADP+ <=> D-Glucono-1,5-lactone + NADPH + H+ (R01521, EC 1.1.1.47). Catalysed by glucose 1-dehydrogenase: VOLCADRAFT_106332.

This pathway is Carbon metabolism - Volvox carteri f. nagariensis.
KEGG pathway vcn01200
Class: Pathway map

Carbon metabolism is the most basic aspect of life. This map presents an overall view of central carbon metabolism, where the number of carbons is shown for each compound denoted by a circle, excluding a cofactor (CoA, CoM, THF, or THMPT) that is replaced by an asterisk. The map contains carbon utilization pathways of glycolysis (map00010), pentose phosphate pathway (map00030), and citrate cycle (map00020), and six known carbon fixation pathways (map00710 and map00720) as well as some pathways of methane metabolism (map00680). The six carbon fixation pathways are: (1) reductive pentose phosphate cycle (Calvin cycle) in plants and cyanobacteria that perform oxygenic photosynthesis, (2) reductive citrate cycle in photosynthetic green sulfur bacteria and some chemolithoautotrophs, (3) 3-hydroxypropionate bi-cycle in photosynthetic green nonsulfur bacteria, two variants of 4-hydroxybutyrate pathways in Crenarchaeota called (4) hydroxypropionate-hydroxybutyrate cycle and (5) dicarboxylate-hydroxybutyrate cycle, and (6) reductive acetyl-CoA pathway in methanogenic bacteria.

Modules complete in this genome:
* Serine biosynthesis, glycerate-3P => serine (M00020)
* Cysteine biosynthesis, serine => cysteine (M00021)
* Citrate cycle, first carbon oxidation, oxaloacetate => 2-oxoglutarate (M00010)
* Glycolysis, core module involving three-carbon compounds (M00002)
* Pentose phosphate pathway (Pentose phosphate cycle) (M00004)
* PRPP biosynthesis, ribose-5P => PRPP (M00005)
* Pentose phosphate pathway, oxidative phase, glucose-6P => ribulose-5P (M00006)
* Glycolysis (Embden-Meyerhof pathway), glucose => pyruvate (M00001)
* Pentose phosphate pathway, non-oxidative phase, fructose-6P => ribose-5P (M00007)
* C4-dicarboxylic acid cycle, NADP - malic enzyme type (M00172)
* Glycine cleavage system (M00621)
* CAM (Crassulacean acid metabolism), dark (M00168)
* Pyruvate oxidation, pyruvate => acetyl-CoA (M00307)
* CAM (Crassulacean acid metabolism), light (M00169)
